One subsystem of SRR9220281.asm1 (Gibbons-Lab/2021_microbiome_course_data), a genome-scale metabolic model of an organism or community that the file does not name: 12 reactions and 8 genes.
The model file names no subsystems; reactions are grouped by the subsystem or pathway that their identifiers have in BiGG, VMH, KEGG or MetaCyc, so a group may be only a fragment of its pathway.

1. Allantoinase, EC 3.5.2.5
   Allantoin + H2O => Allantoate + H+  (cytosol)
   Rhea 30819, 30820; MetaNetX MNXR95769

2. ANDO2
   Anthranilate + Nicotinamide adenine dinucleotide phosphate - reduced + O2 + 2 H+ => Catechol + CO2 + Nicotinamide adenine dinucleotide phosphate + Ammonia  (cytosol)

3. Carbamate kinase, EC 2.7.2.2
   ATP + CO2 + Ammonium <=> ADP + Carbamoyl phosphate + 2 H+  (cytosol)
   Genes: k141_12_13
   Rhea 10152, 10153; KEGG R00150; MetaNetX MNXR96482

4. Carboxylic acid dissociation
   CO2 + H2O <=> Carbonic acid  (cytosol)
   Genes: k141_7_57
   MetaNetX MNXR138493

5. NADH:flavorubredoxin oxidoreductase, EC 1.7.1.14
   H+ + Nicotinamide adenine dinucleotide - reduced + 2 Nitric oxide => H2O + Nitrous oxide + Nicotinamide adenine dinucleotide  (cytosol)
   Genes: k141_1_101
   Rhea 29607, 29608; KEGG R02492; MetaNetX MNXR101954

6. Nitrous oxide reductase (nadh), EC 1.7.99.6
   H+ + Nitrous oxide + Nicotinamide adenine dinucleotide - reduced => H2O + Nitrogen + Nicotinamide adenine dinucleotide  (cytosol)
   Genes: k141_75_5
   MetaNetX MNXR101796

7. Nitrate reductase (NADH), EC 1.7.1.1, 1.7.1.2
   H+ + Nicotinamide adenine dinucleotide - reduced + Nitrate => H2O + Nicotinamide adenine dinucleotide + Nitrite  (cytosol)
   Genes: k141_10_17
   Rhea 17913, 17914; KEGG R00794; MetaNetX MNXR101964

8. Ureidoglycolate hydrolase, EC 3.5.1.116, 3.5.3.19
   H2O + 2 H+ + (-)-Ureidoglycolate => CO2 + Glyoxylate + 2 Ammonium  (cytosol)
   Rhea 19809, 19810; KEGG R00469; MetaNetX MNXR105091

9. Urea carboxylase, EC 6.3.4.6
   ATP + Bicarbonate + Urea <=> ADP + Allophanate + H+ + Phosphate  (cytosol)
   Genes: k141_49_2
   Rhea 20896, 20897; KEGG R00774; MetaNetX MNXR105149

10. Allophanate hydrolase, EC 3.5.1.54
   Allophanate + H2O + 3 H+ => 2 CO2 + 2 Ammonium  (cytosol)
   Genes: k141_49_2
   Rhea 19029, 19030; KEGG R00005; MetaNetX MNXR95786

11. Glutamate dehydrogenase (NAD), EC 1.4.1.2, 1.4.1.3, 1.4.1.4
   L-Glutamate + H2O + Nicotinamide adenine dinucleotide <=> 2-Oxoglutarate + 2 H+ + Nicotinamide adenine dinucleotide - reduced + Ammonia  (cytosol)
   Genes: k141_66_12
   Rhea 15133, 15134; KEGG R00243; MetaNetX MNXR100085

12. L-glutamate ferredoxin oxidoreductase, EC 1.4.7.1
   2-Oxoglutarate + 2 Reduced ferredoxin + L-Glutamine + 2 H+ => 2 Oxidized ferredoxin + 2 L-Glutamate  (cytosol)
   Genes: k141_16_7
   KEGG R00021; MetaNetX MNXR100245

Genes: k141_49_2, k141_12_13, k141_66_12, k141_16_7, k141_7_57, k141_75_5, k141_1_101, k141_10_17

Subsystem: Nitrogen metabolism